Pyrimidine metabolism in Butyrivibrio sp. INlla14
Subsystem of 1520808.0 (lanl/friendlyNets), a genome-scale metabolic model of Butyrivibrio sp. INlla14. It holds 56 reactions and 36 genes.
The model file names no subsystems; reactions are grouped by the subsystem or pathway that their identifiers have in BiGG, VMH, KEGG or MetaCyc, so a group may be only a fragment of its pathway.

1. ATP:CMP phosphotransferase (rxn00364_c0), EC 2.7.4.14, 2.7.4.25
   ATP + CMP + H+ ⇌ ADP + CDP  (cytosol)
   Genes: SCY40163.1 or SCY66588.1 or SCY08255.1

2. ATP:CDP phosphotransferase (rxn00409_c0), EC 2.7.4.6
   ATP + CDP → ADP + CTP  (cytosol)

3. 2'-Deoxyuridine 5'-triphosphate:oxydized-thioredoxin 2'-oxidoreductase (rxn05235_c0), EC 1.17.4.2
   trdrd + CTP → trdox + H2O + dCTP  (cytosol)
   Genes: SCX90070.1 or SCX98834.1

4. dCTP:cytidine 5'-phosphotransferase (rxn01705_c0), EC 2.7.1.48
   dCTP + Cytidine ⇌ CMP + H+ + dCDP  (cytosol)
   Genes: SCY33742.1 or SCY54337.1

5. ATP:dCMP phosphotransferase (rxn01219_c0), EC 2.7.4.14, 2.7.4.25
   dCMP + ATP + H+ ⇌ dCDP + ADP  (cytosol)
   Genes: SCY40163.1 or SCY66588.1 or SCY08255.1

6. dCTP:uridine 5'-phosphotransferase (rxn01674_c0), EC 2.7.1.48
   Uridine + dCTP ⇌ H+ + UMP + dCDP  (cytosol)
   Genes: SCY33742.1 or SCY54337.1

7. dATP:uridine 5'-phosphotransferase (rxn01129_c0), EC 2.7.1.48
   dATP + Uridine ⇌ dADP + H+ + UMP  (cytosol)
   Genes: SCY33742.1 or SCY54337.1

8. Uridine 5'-monophosphate phosphohydrolase (rxn00708_c0), EC 3.1.3.5
   H2O + UMP → Phosphate + Uridine  (cytosol)
   Genes: SCY63875.1 or SCX85707.1 or SCX91643.1

9. dTTP:uridine 5'-phosphotransferase (rxn01516_c0), EC 2.7.1.48
   Uridine + TTP → H+ + UMP + dTDP  (cytosol)
   Genes: SCY33742.1 or SCY54337.1

10. dGTP:uridine 5'-phosphotransferase (rxn01370_c0), EC 2.7.1.48
   dGTP + Uridine ⇌ H+ + UMP + dGDP  (cytosol)
   Genes: SCY33742.1 or SCY54337.1

11. ATP:UMP phosphotransferase (rxn00119_c0), EC 2.7.4.14, 2.7.4.22, 2.7.4.4
   ATP + H+ + UMP ⇌ ADP + UDP  (cytosol)
   Genes: SCY55007.1

12. dUTP:uridine 5'-phosphotransferase (rxn01679_c0), EC 2.7.1.48
   Uridine + dUTP ⇌ H+ + UMP + dUDP  (cytosol)
   Genes: SCY33742.1 or SCY54337.1

13. ITP:uridine 5'-phosphotransferase (rxn00715_c0), EC 2.7.1.48
   ITP + Uridine ⇌ H+ + IDP + UMP  (cytosol)
   Genes: SCY33742.1

14. ITP:cytidine 5'-phosphotransferase (rxn00707_c0), EC 2.7.1.48
   ITP + Cytidine ⇌ IDP + CMP + H+  (cytosol)
   Genes: SCY33742.1

15. dUTP:cytidine 5'-phosphotransferase (rxn01706_c0), EC 2.7.1.48
   dUTP + Cytidine ⇌ dUDP + CMP + H+  (cytosol)
   Genes: SCY33742.1 or SCY54337.1

16. dGTP:cytidine 5'-phosphotransferase (rxn01510_c0), EC 2.7.1.48
   dGTP + Cytidine ⇌ CMP + H+ + dGDP  (cytosol)
   Genes: SCY33742.1 or SCY54337.1

17. ATP:dTDP phosphotransferase (rxn01512_c0), EC 2.7.4.6
   ATP + dTDP → ADP + TTP  (cytosol)

18. dTTP:cytidine 5'-phosphotransferase (rxn01515_c0), EC 2.7.1.48
   TTP + Cytidine → CMP + H+ + dTDP  (cytosol)
   Genes: SCY33742.1 or SCY54337.1

19. UTP:uridine 5'-phosphotransferase (rxn00712_c0), EC 2.7.1.48
   UTP + Uridine → UDP + H+ + UMP  (cytosol)
   Genes: SCY33742.1 or SCY54337.1

20. Uridine:phosphate alpha-D-ribosyltransferase (rxn01366_c0), EC 2.4.2.2, 2.4.2.3
   Phosphate + Uridine ⇌ Uracil + Ribose 1-phosphate  (cytosol)
   Genes: SCX81319.1

21. UMP:diphosphate phospho-alpha-D-ribosyltransferase (rxn00711_c0), EC 2.4.2.9
   Uracil + PRPP → PPi + H+ + UMP  (cytosol)
   Genes: SCY49036.1

22. deoxyuridine:orthophosphate 2-deoxy-D-ribosyltransferase (rxn01799_c0), EC 2.4.2.1, 2.4.2.23, 2.4.2.3
   Phosphate + Deoxyuridine ⇌ Uracil + deoxyribose-1-phosphate  (cytosol)
   Genes: SCY70531.1 or SCX90859.1

23. GTP:uridine 5'-phosphotransferase (rxn00713_c0), EC 2.7.1.48
   GTP + Uridine → GDP + H+ + UMP  (cytosol)
   Genes: SCY33742.1

24. ATP:uridine 5'-phosphotransferase (rxn00709_c0), EC 2.7.1.48
   ATP + Uridine → ADP + H+ + UMP  (cytosol)
   Genes: SCY33742.1

25. dATP:cytidine 5'-phosphotransferase (rxn01128_c0), EC 2.7.1.48
   dATP + Cytidine ⇌ CMP + H+ + dADP  (cytosol)
   Genes: SCY33742.1 or SCY54337.1

26. NADPH:oxidized-thioredoxin oxidoreductase (rxn05289_c0), EC 1.6.4.5, 1.8.1.9
   NADPH + H+ + trdox ⇌ NADP + trdrd  (cytosol)
   Genes: SCY04875.1

27. 2'-Deoxyuridine 5'-triphosphate:oxydized-thioredoxin 2'-oxidoreductase (rxn05236_c0), EC 1.17.4.2
   UTP + trdrd → H2O + dUTP + trdox  (cytosol)
   Genes: SCX90070.1 or SCX98834.1

28. dUTP nucleotidohydrolase (rxn01519_c0), EC 3.6.1.19, 3.6.1.23
   H2O + dUTP → PPi + 2 H+ + dUMP  (cytosol)
   Genes: SCY66944.1

29. 2'-Deoxyuridine 5'-monophosphate phosphohydrolase (rxn01521_c0), EC 3.1.3.5
   H2O + dUMP → Phosphate + Deoxyuridine  (cytosol)
   Genes: SCX91643.1 or SCY63875.1 or SCX91643.1 or SCX85707.1

30. ATP:deoxyuridine 5'-phosphotransferase (rxn01518_c0), EC 2.7.1.21
   Deoxyuridine + ATP → ADP + H+ + dUMP  (cytosol)
   Genes: SCY34675.1

31. 5,10-Methylenetetrahydrofolate:dUMP C-methyltransferase (rxn01520_c0), EC 2.1.1.45
   5-10-Methylenetetrahydrofolate + dUMP → dTMP + Dihydrofolate  (cytosol)
   Genes: SCY37211.1

32. Thymidylate 5'-phosphohydrolase (rxn01145_c0), EC 3.1.3.35, 3.1.3.5
   dTMP + H2O → Thymidine + Phosphate  (cytosol)
   Genes: SCY63875.1 or SCX91643.1 or SCX85707.1

33. ATP:thymidine 5'-phosphotransferase (rxn01143_c0), EC 2.7.1.21
   ATP + Thymidine → ADP + H+ + dTMP  (cytosol)
   Genes: SCY34675.1

34. ATP:dTMP phosphotransferase (rxn01513_c0), EC 2.7.4.12, 2.7.4.13, 2.7.4.9
   ATP + H+ + dTMP → ADP + dTDP  (cytosol)

35. CTP diphosphohydrolase (diphosphate-forming) (rxn00367_c0), EC 3.6.1.-, 3.6.1.65, 3.6.1.8
   H2O + CTP → PPi + CMP + 2 H+  (cytosol)
   Genes: SCY09977.1

36. 2'-Deoxycytidine 5'-monophosphate phosphohydrolase (rxn01218_c0), EC 3.1.3.-, 3.1.3.5
   H2O + dCMP → Deoxycytidine + Phosphate  (cytosol)
   Genes: SCY63875.1 or SCX91643.1 or SCX85707.1

37. Deoxycytidine aminohydrolase (rxn01800_c0), EC 3.5.4.14, 3.5.4.5
   H2O + H+ + Deoxycytidine → NH3 + Deoxyuridine  (cytosol)
   Genes: SCX81210.1

38. dCMP aminohydrolase (rxn01217_c0), EC 3.5.4.12
   H2O + H+ + dCMP → dUMP + NH3  (cytosol)
   Genes: SCY49006.1

39. (S)-Dihydroorotate amidohydrolase (rxn01465_c0), EC 3.5.2.3
   S-Dihydroorotate + H2O ⇌ N-Carbamoyl-L-aspartate + H+  (cytosol)
   Genes: SCY59669.1

40. 2',3'-Cyclic CMP 3'-nucleotidohydrolase (rxn02762_c0), EC 3.1.4.16
   2',3'-Cyclic CMP + H2O → 3'-CMP + H+  (cytosol)
   Genes: SCY59948.1

41. Cytidine-5'-monophosphate phosphohydrolase (rxn00363_c0), EC 3.1.3.5, 3.1.3.91
   H2O + CMP → Phosphate + Cytidine  (cytosol)
   Genes: SCY63875.1 or SCX91643.1 or SCX85707.1

42. GTP:cytidine 5'-phosphotransferase (rxn00369_c0), EC 2.7.1.-, 2.7.1.48
   GTP + Cytidine → GDP + CMP + H+  (cytosol)
   Genes: SCY33742.1

43. ATP:cytidine 5'-phosphotransferase (rxn00365_c0), EC 2.7.1.-, 2.7.1.213, 2.7.1.48
   ATP + Cytidine → ADP + CMP + H+  (cytosol)
   Genes: SCY33742.1

44. UTP:cytidine 5'-phosphotransferase (rxn00368_c0), EC 2.7.1.48
   UTP + Cytidine → UDP + CMP + H+  (cytosol)
   Genes: SCY33742.1

45. Cytidine aminohydrolase (rxn01368_c0), EC 3.5.4.5
   H2O + H+ + Cytidine → NH3 + Uridine  (cytosol)
   Genes: SCX81210.1

46. 2',3'-Cyclic UMP 3'-nucleotidohydrolase (rxn02522_c0), EC 3.1.4.16
   2',3'-Cyclic UMP + H2O → 3'-UMP + H+  (cytosol)
   Genes: SCY59948.1

47. P1,P4-bis(5'-uridyl)-tetraphosphate uridylohydrolase (rxn00714_c0), EC 3.6.1.17
   UppppU + H2O → UTP + H+ + UMP  (cytosol)
   Genes: SCX92898.1 or SCY42414.1

48. Uridine triphosphate pyrophosphohydrolase (rxn00463_c0), EC 3.6.1.19, 3.6.1.8
   H2O + UTP → PPi + 2 H+ + UMP  (cytosol)
   Genes: SCY09977.1

49. UTP:L-glutamine amido-ligase (ADP-forming) (rxn00412_c0), EC 6.3.4.2
   H2O + ATP + L-Glutamine + UTP → ADP + Phosphate + L-Glutamate + CTP + 2 H+  (cytosol)
   Genes: SCY68423.1

50. UTP:ammonia ligase(ADP-forming) (rxn00410_c0), EC 6.3.4.2
   ATP + NH3 + UTP → ADP + Phosphate + CTP + 2 H+  (cytosol)
   Genes: SCY68423.1

51. hydrogen-carbonate:L-glutamine amido-ligase (ADP-forming, carbamate-phosphorylating) (rxn00414_c0), EC 6.3.5.5
   H2O + 2 ATP + L-Glutamine + H2CO3 → 2 ADP + Phosphate + L-Glutamate + 2 H+ + Carbamoylphosphate  (cytosol)
   Genes: (SCX83824.1 or SCY66104.1) and SCY66088.1

52. Carbamoyl-phosphate:L-aspartate carbamoyltransferase (rxn01018_c0), EC 2.1.3.2
   L-Aspartate + Carbamoylphosphate → Phosphate + H+ + N-Carbamoyl-L-aspartate  (cytosol)
   Genes: SCX85773.1 or SCX85792.1

53. (S)-dihydroorotate:NAD+ oxidoreductase (rxn01361_c0), EC 1.3.1.14, 1.3.3.2
   NAD + S-Dihydroorotate ⇌ NADH + H+ + Orotate  (cytosol)
   Genes: SCY59658.1 or SCY59638.1

54. Orotidine-5'-phosphate:diphosphate phospho-alpha-D-ribosyl-transferase (rxn01362_c0), EC 2.4.2.10
   Orotate + PRPP → PPi + H+ + Orotidylic acid  (cytosol)
   Genes: SCY63885.1

55. orotidine-5'-phosphate carboxy-lyase (UMP-forming) (rxn00710_c0), EC 4.1.1.23
   Orotidylic acid + H+ → UMP + CO2  (cytosol)
   Genes: SCY63856.1

56. ATP:UDP phosphotransferase (rxn00117_c0), EC 2.7.4.6
   ATP + UDP → ADP + UTP  (cytosol)

Genes: SCY40163.1, SCY66588.1, SCY08255.1, SCY33742.1, SCY54337.1, SCY63875.1, SCX91643.1, SCX85707.1, SCX90070.1, SCX98834.1, SCY63856.1, SCY49006.1, SCY63885.1, SCY59669.1, SCY59948.1, SCY09977.1, SCY34675.1, SCY49036.1, SCY68423.1, SCX85773.1, SCX85792.1, SCX92898.1, SCY42414.1, SCX83824.1, SCY66104.1, SCY66088.1, SCX81319.1, SCY59658.1, SCY59638.1, SCX81210.1, SCY55007.1, SCY70531.1, SCX90859.1, SCY66944.1, SCY04875.1, SCY37211.1